Glyoxylate and dicarboxylate metabolism - Bacillus sp. PM8313
KEGG pathway bapm00630
Organism: Bacillus sp. PM8313 (Prokaryotes > Bacteria > Bacilli > Caryophanales)
The steps and any description are KEGG's general ones. This genome's genes are matched to them by orthology.
Only part of this genome's gene assignments is listed here.
Class: Metabolism > Carbohydrate metabolism

Reactions
* Glycolate + Oxygen <=> Glyoxylate + Hydrogen peroxide (R00475, EC 1.1.3.15). Catalysed by glycolate dehydrogenase FAD-linked subunit: glcD (K9N56_01960).
* Hydrogen peroxide => Oxygen. 2 Hydrogen peroxide <=> Oxygen + 2 H2O (R00009, EC 1.11.1.6). Catalysed by catalase: katA (K9N56_22195).
* Glycine => Ammonia. Glycine + Tetrahydrofolate + NAD+ <=> 5,10-Methylenetetrahydrofolate + Ammonia + CO2 + NADH + H+ (R01221, EC 1.4.1.27). Catalysed by dihydrolipoyl dehydrogenase: lpdA (K9N56_08450), lpdA (K9N56_14695); glycine cleavage system T protein (aminomethyltransferase): gcvT (K9N56_14940).
* Isocitrate => Glyoxylate. Isocitrate <=> Succinate + Glyoxylate (R00479, EC 4.1.3.1). Catalysed by isocitrate/methylisocitrate lyase: aceA (K9N56_22660).
* Glycolate => Glyoxylate. Glycolate + Acceptor <=> Glyoxylate + Reduced acceptor (R00476, EC 1.1.99.14). Catalysed by glycolate dehydrogenase FAD-linked subunit: glcD.
* N-Formylderivatives => Formate. 10-Formyltetrahydrofolate + H2O <=> Formate + Tetrahydrofolate (R00944, EC 3.5.1.10). Catalysed by formyltetrahydrofolate deformylase: purU (K9N56_07600).
